One subsystem of iJN1463_naringeninB12 (ivanmm25/FLYCOP_tools), a genome-scale metabolic model of Pseudomonas putida KT2440: 7 reactions and 12 genes.
The model file names no subsystems; reactions are grouped by the subsystem or pathway that their identifiers have in BiGG, VMH, KEGG or MetaCyc, so a group may be only a fragment of its pathway.

reaction | equation | compartment | EC | gene rule | PMID
Acetyl-CoA synthetase | Acetate + ATP + CoA -> Acetyl-CoA + AMP + Diphosphate | cytosol | 6.2.1.1 | PP_4487 or PP_4702 or PP_3071 | -
Phosphotransacetylase | Acetyl-CoA + Phosphate <-> Acetyl phosphate + CoA | cytosol | 2.3.1.8 | PP_0774 | -
Acetaldehyde dehydrogenase (acetylating) | Acetaldehyde + CoA + NAD+ <-> Acetyl-CoA + H+ + NADH | cytosol | 1.2.1.10 | pWW0_093 | -
D-lactate dehydrogenase | D-Lactate + NAD+ <-> H+ + NADH + Pyruvate | cytosol | 1.1.1.28 | PP_1649 | -
(S)-Malate:(acceptor) oxidoreductase | FAD + L-Malate -> FADH2 + Oxaloacetate | cytosol | 1.1.5.4 | PP_0751 or PP_1251 or PP_2925 | -
Oxaloacetate decarboxylase | H+ + Oxaloacetate -> CO2 + Pyruvate | cytosol | 1.1.1.38, 1.1.1.40, 4.1.1.3 | PP_1024 | -
Alcohol dehydrogenase (ethanol) | Ethanol + NAD+ <-> Acetaldehyde + H+ + NADH | cytosol | 1.1.1.1, 1.1.1.71 | PP_3839 or PP_1616 | -

Subsystem: Pyruvate metabolism